Organism: Homo sapiens
Category: Metabolic

Description
A triglyceride (TG, triacylglycerol, TAG, or triacylglyceride) is an ester derived from glycerol and three fatty acids. Triglycerides are the main constituents of body fat in humans and other animals, as well as vegetable fat. They are also present in the blood to enable the bidirectional transference of adipose fat and blood glucose from the liver, and are a major component of human skin oils. (Wikipedia) De novo biosynthesis of triglycerides is also known as the phosphatidic acid pathway, and it is mainly associated with the liver and adipose tissue. All membrane-localized enzymes are coloured dark green in the image. First, dihydroxyacetone phosphate (or glycerone phosphate) from glycolysis is used by the cytosolic enzyme glycerol-3-phosphate dehydrogenase [NAD(+)] to synthesize sn-glycerol 3-phosphate. Second, the mitochondrial outer membrane enzyme glycerol-3-phosphate acyltransferase esterifies an acyl-group to the sn-1 position of sn-glycerol 3-phosphate to form 1-acyl-sn-glycerol 3-phosphate (lysophosphatidic acid or LPA). The next three steps are localized to the endoplasmic reticulum membrane. The enzyme 1-acyl-sn-glycerol-3-phosphate acyltransferase converts LPA into phosphatidic acid (1,2-diacyl-sn-glycerol 3-phosphate) by esterifying an acyl-group to the sn-2 position of the glycerol backbone. Next, magnesium-dependent phosphatidate phosphatase catalyzes the conversion of phosphatidic acid into diacylglycerol. Last, the enzyme diacylglycerol O-acyltransferase synthesizes triacylglycerol from diacylglycerol and a fatty acyl-CoA.

Proteins
Glycerol-3-phosphate acyltransferase 1, mitochondrial (GPAM, Q9HCL2); Glycerol-3-phosphate dehydrogenase [NAD(+)], cytoplasmic (GPD1, P21695); 1-acyl-sn-glycerol-3-phosphate acyltransferase alpha (AGPAT1, Q99943); Diacylglycerol O-acyltransferase 1 (DGAT1, O75907); Phosphatidate phosphatase LPIN1 (LPIN1, Q14693)

Metabolites
Coenzyme A; DG(i-21:0/10:0/0:0); Decanoyl-CoA; Dihydroxyacetone phosphate; Glycerol 3-phosphate; Hydrogen Ion; Isoheneicosanoyl-CoA; LPA(i-21:0/0:0); NAD; NADH; Nonadecanoyl-CoA; PA(i-21:0/10:0); Phosphate; TG(i-21:0/10:0/19:0); Water

Reactions and transport
1. NADH + Dihydroxyacetone phosphate + Hydrogen Ion => NAD + Glycerol 3-phosphate; catalysed by Glycerol-3-phosphate dehydrogenase [NAD(+)], cytoplasmic (GPD1)
2. Isoheneicosanoyl-CoA + Glycerol 3-phosphate => Coenzyme A + LPA(i-21:0/0:0); catalysed by Glycerol-3-phosphate acyltransferase 1, mitochondrial (GPAM)
3. LPA(i-21:0/0:0) + Decanoyl-CoA => Coenzyme A + PA(i-21:0/10:0); catalysed by 1-acyl-sn-glycerol-3-phosphate acyltransferase alpha (AGPAT1)
4. PA(i-21:0/10:0) + Water => DG(i-21:0/10:0/0:0) + Phosphate; catalysed by Phosphatidate phosphatase LPIN1 (LPIN1)
5. Nonadecanoyl-CoA + DG(i-21:0/10:0/0:0) => Coenzyme A + TG(i-21:0/10:0/19:0); catalysed by Diacylglycerol O-acyltransferase 1 (DGAT1)

Linked pathways
Glycolysis via Dihydroxyacetone phosphate

References
PMID 18238778, PMID 21873652, PMID 16214399, PMID 8944226, PMID 24549054, PMID 7772607, PMID 14702039, PMID 17974005

Pathway: De Novo Triacylglycerol Biosynthesis TG(i-21:0/10:0/19:0) (SMP0040716, PW041620)